One subsystem of Limosilactobacillus_vaginalis_MAG_01__testmultiplegenomes.RAST.fbamodel (TheMEMOLab/SalmonMicrobialGenomeAtlas_SMGA), a genome-scale metabolic model of Limosilactobacillus vaginalis: 3 reactions and 1 gene.
The model file names no subsystems; reactions are grouped by the subsystem or pathway that their identifiers have in BiGG, VMH, KEGG or MetaCyc, so a group may be only a fragment of its pathway.

1. UDP-N-acetylmuramate:L-alanine ligase (ADP-forming), EC 6.3.2.8
   ATP + L-Alanine + UDP-MurNAc → ADP + Phosphate + H+ + UDP-N-acetylmuramoyl-L-alanine  (cytosol_0)
   Genes: Limosilactobacillus_vaginalis_MAG_01__testmultiplegenomes.RAST.CDS.427

2. UDP-N-acetylmuramoyl-L-alanine:D-glutamate ligase(ADP-forming), EC 6.3.2.9
   D-Glutamate + UDP-N-acetylmuramoyl-L-alanine + ATP → H+ + ADP + UDP-N-acetylmuramoyl-L-alanyl-D-glutamate + Phosphate  (cytosol_0)
   Genes: unknown gene

3. glutamate racemase, EC 5.1.1.3
   L-Glutamate → D-Glutamate  (cytosol_0)
   Genes: unknown gene

Subsystem: D-Glutamine and D-glutamate metabolism